A KEGG organism pathway
Organism: Paenibacillus larvae (Prokaryotes > Bacteria > Bacilli > Paenibacillus)
The steps and any description are KEGG's general ones. This genome's genes are matched to them by orthology.

## Reaction sequence 1
(1) Pyruvate => (S)-2-Acetolactate. (S)-2-Acetolactate + CO2 <=> 2 Pyruvate (R00226, EC 2.2.1.6). Catalysed by acetolactate synthase I/II/III large subunit: ilvB (ERIC2_c36660); acetolactate synthase I/III small subunit: ilvH (ERIC2_c36650).
(2) (S)-2-Acetolactate <=> 3-Hydroxy-3-methyl-2-oxobutanoic acid (R05071, EC 1.1.1.86). Catalysed by ketol-acid reductoisomerase: ilvC (ERIC2_c36640).
(3) 3-Hydroxy-3-methyl-2-oxobutanoic acid => (R)-2,3-Dihydroxy-3-methylbutanoate. (R)-2,3-Dihydroxy-3-methylbutanoate + NADP+ <=> 3-Hydroxy-3-methyl-2-oxobutanoic acid + NADPH + H+ (R04440, EC 1.1.1.86). Catalysed by ketol-acid reductoisomerase: ilvC.
- Alternative to steps 2-3: (S)-2-Acetolactate => (R)-2,3-Dihydroxy-3-methylbutanoate. (R)-2,3-Dihydroxy-3-methylbutanoate + NADP+ <=> (S)-2-Acetolactate + NADPH + H+ (R04439, EC 1.1.1.86). Catalysed by ketol-acid reductoisomerase: ilvC.
(4) (R)-2,3-Dihydroxy-3-methylbutanoate => 3-Methyl-2-oxobutanoic acid. (R)-2,3-Dihydroxy-3-methylbutanoate <=> 3-Methyl-2-oxobutanoic acid + H2O (R04441, EC 4.2.1.9). Catalysed by dihydroxy-acid dehydratase: ilvD (ERIC2_c16090).
(5) 3-Methyl-2-oxobutanoic acid <=> L-Valine. L-Valine + 2-Oxoglutarate <=> 3-Methyl-2-oxobutanoic acid + L-Glutamate (R01214, EC 2.6.1.42). Catalysed by branched-chain amino acid aminotransferase: ilvK (ERIC2_c17900), ilvE (ERIC2_c28070).
(6) New starting compound: 2-Oxobutanoate => (S)-2-Aceto-2-hydroxybutanoate. Pyruvate + 2-Oxobutanoate <=> (S)-2-Aceto-2-hydroxybutanoate + CO2 (R08648, EC 2.2.1.6). Catalysed by acetolactate synthase I/II/III large subunit: ilvB; acetolactate synthase I/III small subunit: ilvH.
(7) (S)-2-Aceto-2-hydroxybutanoate <=> (R)-3-Hydroxy-3-methyl-2-oxopentanoate (R05069, EC 1.1.1.86). Catalysed by ketol-acid reductoisomerase: ilvC.
(8) (R)-3-Hydroxy-3-methyl-2-oxopentanoate => (R)-2,3-Dihydroxy-3-methylpentanoate. (R)-2,3-Dihydroxy-3-methylpentanoate + NADP+ <=> (R)-3-Hydroxy-3-methyl-2-oxopentanoate + NADPH + H+ (R05068, EC 1.1.1.86). Catalysed by ketol-acid reductoisomerase: ilvC.
(9) (R)-2,3-Dihydroxy-3-methylpentanoate => (S)-3-Methyl-2-oxopentanoic acid. (R)-2,3-Dihydroxy-3-methylpentanoate <=> (S)-3-Methyl-2-oxopentanoic acid + H2O (R05070, EC 4.2.1.9). Catalysed by dihydroxy-acid dehydratase: ilvD.
(10) (S)-3-Methyl-2-oxopentanoic acid <=> L-Isoleucine. L-Isoleucine + 2-Oxoglutarate <=> (S)-3-Methyl-2-oxopentanoic acid + L-Glutamate (R02199, EC 2.6.1.42). Catalysed by branched-chain amino acid aminotransferase: ilvK, ilvE.

## Reaction sequence 2 (genes listed for only part of it)
(1) L-Aspartate => 4-Phospho-L-aspartate. ATP + L-Aspartate <=> ADP + 4-Phospho-L-aspartate (R00480, EC 2.7.2.4). Catalysed by aspartate kinase: dapG (ERIC2_c21090), lysC (ERIC2_c33030).
(2) 4-Phospho-L-aspartate => L-Aspartate 4-semialdehyde. L-Aspartate 4-semialdehyde + Orthophosphate + NADP+ <=> 4-Phospho-L-aspartate + NADPH + H+ (R02291, EC 1.2.1.11). Catalysed by aspartate-semialdehyde dehydrogenase: asd (ERIC2_c21100).
(3) L-Aspartate 4-semialdehyde => L-Homoserine. L-Homoserine + NAD+ <=> L-Aspartate 4-semialdehyde + NADH + H+ (R01773, EC 1.1.1.3). Catalysed by homoserine dehydrogenase: hom (ERIC2_c28110). Alternatively: L-Homoserine + NADP+ <=> L-Aspartate 4-semialdehyde + NADPH + H+ (R01775, EC 1.1.1.3). Catalysed by homoserine dehydrogenase: hom.
(4) L-Homoserine => O-Succinyl-L-homoserine. Succinyl-CoA + L-Homoserine <=> CoA + O-Succinyl-L-homoserine (R01777, EC 2.3.1.46). Catalysed by homoserine O-succinyltransferase/O-acetyltransferase: metA (ERIC2_c35280).
(5) O-Succinyl-L-homoserine => L-Cystathionine. O-Succinyl-L-homoserine + L-Cysteine <=> L-Cystathionine + Succinate (R03260, EC 2.5.1.48). Catalysed by cystathionine gamma-synthase: metB (ERIC2_c35270).
(6) From the product of step 3: L-Homoserine => O-Phospho-L-homoserine. ATP + L-Homoserine <=> ADP + O-Phospho-L-homoserine (R01771, EC 2.7.1.39). Catalysed by homoserine kinase: thrB (ERIC2_c28090); homoserine kinase type II: ERIC2_c06160.
(7) O-Phospho-L-homoserine => L-Cystathionine. Reaction R13363. No gene is listed for this step.
(8) L-Cystathionine => L-Homocysteine. L-Cystathionine + H2O <=> L-Homocysteine + Ammonia + Pyruvate (R01286, EC 4.4.1.13). Catalysed by cysteine-S-conjugate beta-lyase: metC (ERIC2_c35260); cysteine-S-conjugate beta-lyase: patB (ERIC2_c05880), malY (ERIC2_c31440).
(9) L-Homocysteine => L-Methionine. 5-Methyltetrahydrofolate + L-Homocysteine <=> Tetrahydrofolate + L-Methionine (R00946, EC 2.1.1.13). Catalysed by 5-methyltetrahydrofolate--homocysteine methyltransferase: metH (ERIC2_c25910); methionine synthase / methylenetetrahydrofolate reductase (NADH): yitJ (ERIC2_c22790). Alternatively: 5-Methyltetrahydropteroyltri-L-glutamate + L-Homocysteine <=> Tetrahydropteroyltri-L-glutamate + L-Methionine (R04405, EC 2.1.1.14). Catalysed by 5-methyltetrahydropteroyltriglutamate--homocysteine methyltransferase: metE (ERIC2_c19660).

## Reaction sequence 3
(1) L-Aspartate => 4-Phospho-L-aspartate. Reaction R00480 (dapG, lysC), as in step 1 of reaction sequence 2.
(2) 4-Phospho-L-aspartate => L-Aspartate 4-semialdehyde. Reaction R02291 (asd), as in step 2 of reaction sequence 2.
(3) L-Aspartate 4-semialdehyde => (2S,4S)-4-Hydroxy-2,3,4,5-tetrahydrodipicolinate. L-Aspartate 4-semialdehyde + Pyruvate <=> (2S,4S)-4-Hydroxy-2,3,4,5-tetrahydrodipicolinate + H2O (R10147, EC 4.3.3.7). Catalysed by 4-hydroxy-tetrahydrodipicolinate synthase: dapA (ERIC2_c21080).
(4) (2S,4S)-4-Hydroxy-2,3,4,5-tetrahydrodipicolinate => 2,3,4,5-Tetrahydrodipicolinate. 2,3,4,5-Tetrahydrodipicolinate + NAD+ + H2O <=> (2S,4S)-4-Hydroxy-2,3,4,5-tetrahydrodipicolinate + NADH + H+ (R04198, EC 1.17.1.8). Catalysed by 4-hydroxy-tetrahydrodipicolinate reductase: dapB (ERIC2_c13930). Alternatively: 2,3,4,5-Tetrahydrodipicolinate + NADP+ + H2O <=> (2S,4S)-4-Hydroxy-2,3,4,5-tetrahydrodipicolinate + NADPH + H+ (R04199, EC 1.17.1.8). Catalysed by 4-hydroxy-tetrahydrodipicolinate reductase: dapB.
(5) 2,3,4,5-Tetrahydrodipicolinate => LL-2,6-Diaminoheptanedioate. LL-2,6-Diaminoheptanedioate + 2-Oxoglutarate <=> 2,3,4,5-Tetrahydrodipicolinate + L-Glutamate + H2O (R07613, EC 2.6.1.83). Catalysed by LL-diaminopimelate aminotransferase: dapL (ERIC2_c24440).
(6) LL-2,6-Diaminoheptanedioate <=> meso-2,6-Diaminoheptanedioate (R02735, EC 5.1.1.7). Catalysed by diaminopimelate epimerase: dapF (ERIC2_c22800).
(7) meso-2,6-Diaminoheptanedioate => L-Lysine. meso-2,6-Diaminoheptanedioate <=> L-Lysine + CO2 (R00451, EC 4.1.1.20). Catalysed by diaminopimelate decarboxylase: lysA (ERIC2_c12980).

## Reaction sequence 4
(1) 5-Phospho-alpha-D-ribose 1-diphosphate => 1-(5-Phospho-D-ribosyl)-ATP. 1-(5-Phospho-D-ribosyl)-ATP + Diphosphate <=> ATP + 5-Phospho-alpha-D-ribose 1-diphosphate (R01071, EC 2.4.2.17). Catalysed by ATP phosphoribosyltransferase: hisG (ERIC2_c02350); ATP phosphoribosyltransferase regulatory subunit: hisZ (ERIC2_c02340).
(2) 1-(5-Phospho-D-ribosyl)-ATP => Phosphoribosyl-AMP. 1-(5-Phospho-D-ribosyl)-ATP + H2O <=> Phosphoribosyl-AMP + Diphosphate (R04035, EC 3.6.1.31). Catalysed by phosphoribosyl-AMP cyclohydrolase / phosphoribosyl-ATP pyrophosphohydrolase: hisI (ERIC2_c02410).
(3) Phosphoribosyl-AMP => 5-(5-Phospho-D-ribosylaminoformimino)-1-(5-phosphoribosyl)-imidazole-4-carboxamide. Phosphoribosyl-AMP + H2O <=> 5-(5-Phospho-D-ribosylaminoformimino)-1-(5-phosphoribosyl)-imidazole-4-carboxamide (R04037, EC 3.5.4.19). Catalysed by phosphoribosyl-AMP cyclohydrolase / phosphoribosyl-ATP pyrophosphohydrolase: hisI.
(4) 5-(5-Phospho-D-ribosylaminoformimino)-1-(5-phosphoribosyl)-imidazole-4-carboxamide <=> N-(5'-Phospho-D-1'-ribulosylformimino)-5-amino-1-(5''-phospho-D-ribosyl)-4-imidazolecarboxamide (R04640, EC 5.3.1.16). Catalysed by phosphoribosylformimino-5-aminoimidazole carboxamide ribotide isomerase: hisA (ERIC2_c02390).
(5) N-(5'-Phospho-D-1'-ribulosylformimino)-5-amino-1-(5''-phospho-D-ribosyl)-4-imidazolecarboxamide => D-erythro-1-(Imidazol-4-yl)glycerol 3-phosphate. N-(5'-Phospho-D-1'-ribulosylformimino)-5-amino-1-(5''-phospho-D-ribosyl)-4-imidazolecarboxamide + L-Glutamine <=> D-erythro-1-(Imidazol-4-yl)glycerol 3-phosphate + 1-(5'-Phosphoribosyl)-5-amino-4-imidazolecarboxamide + L-Glutamate (R04558, EC 4.3.2.10). Catalysed by imidazole glycerol-phosphate synthase subunit HisF: hisF (ERIC2_c02400); imidazole glycerol-phosphate synthase subunit HisH: hisH (ERIC2_c02380).
(6) D-erythro-1-(Imidazol-4-yl)glycerol 3-phosphate => 3-(Imidazol-4-yl)-2-oxopropyl phosphate. D-erythro-1-(Imidazol-4-yl)glycerol 3-phosphate <=> 3-(Imidazol-4-yl)-2-oxopropyl phosphate + H2O (R03457, EC 4.2.1.19). Catalysed by imidazoleglycerol-phosphate dehydratase: hisB (ERIC2_c02370).
(7) 3-(Imidazol-4-yl)-2-oxopropyl phosphate => L-Histidinol phosphate. L-Histidinol phosphate + 2-Oxoglutarate <=> 3-(Imidazol-4-yl)-2-oxopropyl phosphate + L-Glutamate (R03243, EC 2.6.1.9). Catalysed by histidinol-phosphate aminotransferase: hisC (ERIC2_c13770).
(8) L-Histidinol phosphate => L-Histidinol. L-Histidinol phosphate + H2O <=> L-Histidinol + Orthophosphate (R03013, EC 3.1.3.15). Catalysed by histidinol-phosphatase (PHP family): hisK (ERIC2_c02420), ERIC2_c29420.
(9) L-Histidinol => L-Histidinal. L-Histidinol + NAD+ <=> L-Histidinal + NADH + H+ (R03012, EC 1.1.1.23). Catalysed by histidinol dehydrogenase: hisD (ERIC2_c02360).
(10) L-Histidinal => L-Histidine. L-Histidinal + H2O + NAD+ <=> L-Histidine + NADH + H+ (R01163, EC 1.1.1.23). Catalysed by histidinol dehydrogenase: hisD.

## Reaction sequence 5
(1) Phosphoenolpyruvate + D-Erythrose 4-phosphate => 2-Dehydro-3-deoxy-D-arabino-heptonate 7-phosphate. Phosphoenolpyruvate + D-Erythrose 4-phosphate + H2O <=> 2-Dehydro-3-deoxy-D-arabino-heptonate 7-phosphate + Orthophosphate (R01826, EC 2.5.1.54). Catalysed by 3-deoxy-7-phosphoheptulonate synthase / chorismate mutase: aroA1 (ERIC2_c20170).
(2) 2-Dehydro-3-deoxy-D-arabino-heptonate 7-phosphate => 3-Dehydroquinate. 2-Dehydro-3-deoxy-D-arabino-heptonate 7-phosphate <=> 3-Dehydroquinate + Orthophosphate (R03083, EC 4.2.3.4). Catalysed by 3-dehydroquinate synthase: aroB (ERIC2_c13690).
(3) 3-Dehydroquinate => 3-Dehydroshikimate. 3-Dehydroquinate <=> 3-Dehydroshikimate + H2O (R03084, EC 4.2.1.10). Catalysed by 3-dehydroquinate dehydratase II: aroQ (ERIC2_c33060).
(4) 3-Dehydroshikimate => Shikimate. Shikimate + NADP+ <=> 3-Dehydroshikimate + NADPH + H+ (R02413, EC 1.1.1.25). Catalysed by shikimate dehydrogenase: aroE (ERIC2_c10250).
(5) Shikimate => Shikimate 3-phosphate. ATP + Shikimate <=> ADP + Shikimate 3-phosphate (R02412, EC 2.7.1.71). Catalysed by shikimate kinase: aroK (ERIC2_c23220).
(6) Shikimate 3-phosphate => 5-O-(1-Carboxyvinyl)-3-phosphoshikimate. Phosphoenolpyruvate + Shikimate 3-phosphate <=> Orthophosphate + 5-O-(1-Carboxyvinyl)-3-phosphoshikimate (R03460, EC 2.5.1.19). Catalysed by 3-phosphoshikimate 1-carboxyvinyltransferase: aroA2 (ERIC2_c23190).
(7) 5-O-(1-Carboxyvinyl)-3-phosphoshikimate => Chorismate. 5-O-(1-Carboxyvinyl)-3-phosphoshikimate <=> Chorismate + Orthophosphate (R01714, EC 4.2.3.5). Catalysed by chorismate synthase: aroC (ERIC2_c13680).

## Reaction sequence 6
(1) Glycerone phosphate <=> D-Glyceraldehyde 3-phosphate. D-Glyceraldehyde 3-phosphate <=> Glycerone phosphate (R01015, EC 5.3.1.1). Catalysed by triosephosphate isomerase (TIM): tpiA (ERIC2_c02610).
(2) D-Glyceraldehyde 3-phosphate <=> 3-Phospho-D-glyceroyl phosphate. D-Glyceraldehyde 3-phosphate + Orthophosphate + NAD+ <=> 3-Phospho-D-glyceroyl phosphate + NADH + H+ (R01061, EC 1.2.1.12, 1.2.1.59). Catalysed by glyceraldehyde 3-phosphate dehydrogenase (phosphorylating): gap (ERIC2_c02590); glyceraldehyde-3-phosphate dehydrogenase (NAD(P)+) (phosphorylating): gapB (ERIC2_c06130). Alternatively: D-Glyceraldehyde 3-phosphate + Orthophosphate + NADP+ <=> 3-Phospho-D-glyceroyl phosphate + NADPH + H+ (R01063, EC 1.2.1.59). Catalysed by glyceraldehyde-3-phosphate dehydrogenase (NAD(P)+) (phosphorylating): gapB.
(3) 3-Phospho-D-glyceroyl phosphate <=> 3-Phospho-D-glycerate. ATP + 3-Phospho-D-glycerate <=> ADP + 3-Phospho-D-glyceroyl phosphate (R01512, EC 2.7.2.3). Catalysed by phosphoglycerate kinase: pgk (ERIC2_c02600).
(4) 3-Phospho-D-glycerate <=> 2-Phospho-D-glycerate. 2-Phospho-D-glycerate <=> 3-Phospho-D-glycerate (R01518, EC 5.4.2.11, 5.4.2.12). Catalysed by 2,3-bisphosphoglycerate-dependent phosphoglycerate mutase: gpmA1 (ERIC2_c17380), gpmA2 (ERIC2_c18920); 2,3-bisphosphoglycerate-independent phosphoglycerate mutase: gpmI (ERIC2_c02620); 2,3-bisphosphoglycerate-dependent phosphoglycerate mutase: phoE (ERIC2_c13790).
(5) 2-Phospho-D-glycerate <=> Phosphoenolpyruvate. 2-Phospho-D-glycerate <=> Phosphoenolpyruvate + H2O (R00658, EC 4.2.1.11). Catalysed by enolase 1/2/3: eno (ERIC2_c02630).
(6) Phosphoenolpyruvate => Pyruvate. ATP + Pyruvate <=> ADP + Phosphoenolpyruvate (R00200, EC 2.7.1.40). Catalysed by pyruvate kinase: pyk (ERIC2_c34270).

## Reaction sequence 7
(1) L-Glutamate => N-Acetyl-L-glutamate. Acetyl-CoA + L-Glutamate <=> CoA + N-Acetyl-L-glutamate (R00259, EC 2.3.1.1). Catalysed by amino-acid N-acetyltransferase: ERIC2_c25680; glutamate N-acetyltransferase / amino-acid N-acetyltransferase: argJ (ERIC2_c01230).
(2) N-Acetyl-L-glutamate => N-Acetyl-L-glutamate 5-phosphate. ATP + N-Acetyl-L-glutamate <=> ADP + N-Acetyl-L-glutamate 5-phosphate (R02649, EC 2.7.2.8). Catalysed by acetylglutamate kinase: argB (ERIC2_c01240).
(3) N-Acetyl-L-glutamate 5-phosphate => N-Acetyl-L-glutamate 5-semialdehyde. N-Acetyl-L-glutamate 5-semialdehyde + Orthophosphate + NADP+ <=> N-Acetyl-L-glutamate 5-phosphate + NADPH + H+ (R03443, EC 1.2.1.38). Catalysed by N-acetyl-gamma-glutamyl-phosphate reductase: argC (ERIC2_c01220).
(4) N-Acetyl-L-glutamate 5-semialdehyde => N-Acetylornithine. N-Acetylornithine + 2-Oxoglutarate <=> N-Acetyl-L-glutamate 5-semialdehyde + L-Glutamate (R02283, EC 2.6.1.11). Catalysed by acetylornithine/N-succinyldiaminopimelate aminotransferase: argD1 (ERIC2_c01250).
(5) N-Acetylornithine => L-Ornithine. N-Acetylornithine + L-Glutamate <=> L-Ornithine + N-Acetyl-L-glutamate (R02282, EC 2.3.1.35). Catalysed by glutamate N-acetyltransferase / amino-acid N-acetyltransferase: argJ.

## Reaction sequence 8
(1) D-Fructose 6-phosphate + D-Glyceraldehyde 3-phosphate <=> D-Erythrose 4-phosphate + D-Xylulose 5-phosphate (R01067, EC 2.2.1.1). Catalysed by transketolase: tkt (ERIC2_c37190).
(2) D-Erythrose 4-phosphate + D-Fructose 6-phosphate <=> Sedoheptulose 7-phosphate + D-Glyceraldehyde 3-phosphate. Sedoheptulose 7-phosphate + D-Glyceraldehyde 3-phosphate <=> D-Erythrose 4-phosphate + D-Fructose 6-phosphate (R08575, EC 2.2.1.2). Catalysed by transaldolase: tal (ERIC2_c11910).
(3) Sedoheptulose 7-phosphate + D-Glyceraldehyde 3-phosphate <=> D-Ribose 5-phosphate + D-Xylulose 5-phosphate (R01641, EC 2.2.1.1). Catalysed by transketolase: tkt.
(4) D-Xylulose 5-phosphate <=> D-Ribulose 5-phosphate. D-Ribulose 5-phosphate <=> D-Xylulose 5-phosphate (R01529, EC 5.1.3.1). Catalysed by ribulose-phosphate 3-epimerase: rpe (ERIC2_c22660).
(5) D-Ribulose 5-phosphate <=> D-Ribose 5-phosphate. D-Ribose 5-phosphate <=> D-Ribulose 5-phosphate (R01056, EC 5.3.1.6). Catalysed by ribose 5-phosphate isomerase A: rpiA (ERIC2_c12190); ribose 5-phosphate isomerase B: ywlF (ERIC2_c00390).

## Reaction sequence 9
(1) 3-Phospho-D-glycerate <=> 3-Phosphonooxypyruvate. 3-Phospho-D-glycerate + NAD+ <=> 3-Phosphonooxypyruvate + NADH + H+ (R01513, EC 1.1.1.95). Catalysed by D-3-phosphoglycerate dehydrogenase / 2-oxoglutarate reductase: serA (ERIC2_c13210).
(2) 3-Phosphonooxypyruvate <=> O-Phospho-L-serine. O-Phospho-L-serine + 2-Oxoglutarate <=> 3-Phosphonooxypyruvate + L-Glutamate (R04173, EC 2.6.1.52). Catalysed by phosphoserine aminotransferase: serC (ERIC2_c35040).
(3) O-Phospho-L-serine => L-Serine. O-Phospho-L-serine + H2O <=> L-Serine + Orthophosphate (R00582, EC 3.1.3.3). Catalysed by phosphoserine phosphatase: ERIC2_c25930.

## Reaction sequence 10
(1) Oxaloacetate + Acetyl-CoA => Citrate. Citrate + CoA <=> Acetyl-CoA + H2O + Oxaloacetate (R00351, EC 2.3.3.5). Catalysed by 2-methylcitrate synthase: citZ (ERIC2_c34250).
(2) Citrate => Isocitrate. Citrate <=> cis-Aconitate + H2O (R01325, EC 4.2.1.3). Catalysed by aconitate hydratase A / 2-methylisocitrate dehydratase: acn (ERIC2_c07710). Then: Isocitrate <=> cis-Aconitate + H2O (R01900, EC 4.2.1.3). Catalysed by aconitate hydratase A / 2-methylisocitrate dehydratase: acn. Alternatively: Citrate <=> Isocitrate (R01324, EC 4.2.1.3). Catalysed by aconitate hydratase A / 2-methylisocitrate dehydratase: acn.
(3) Isocitrate => 2-Oxoglutarate. Isocitrate + NADP+ <=> Oxalosuccinate + NADPH + H+ (R01899, EC 1.1.1.42). Catalysed by isocitrate dehydrogenase: icd (ERIC2_c34240). Then: Oxalosuccinate <=> 2-Oxoglutarate + CO2 (R00268, EC 1.1.1.42). Catalysed by isocitrate dehydrogenase: icd. Alternatively: Isocitrate + NADP+ <=> 2-Oxoglutarate + CO2 + NADPH + H+ (R00267, EC 1.1.1.42). Catalysed by isocitrate dehydrogenase: icd.

## Reaction sequence 11
(1) L-Glutamate => L-Glutamyl 5-phosphate. ATP + L-Glutamate <=> ADP + L-Glutamyl 5-phosphate (R00239, EC 2.7.2.11). Catalysed by glutamate 5-kinase: proB (ERIC2_c14220).
(2) L-Glutamyl 5-phosphate => L-Glutamate 5-semialdehyde. L-Glutamate 5-semialdehyde + Orthophosphate + NADP+ <=> L-Glutamyl 5-phosphate + NADPH + H+ (R03313, EC 1.2.1.41). Catalysed by glutamate-5-semialdehyde dehydrogenase: proA (ERIC2_c14210).
(3) L-Glutamate 5-semialdehyde => (S)-1-Pyrroline-5-carboxylate. L-Glutamate 5-semialdehyde <=> (S)-1-Pyrroline-5-carboxylate + H2O (R03314). Non-enzymatic.
(4) (S)-1-Pyrroline-5-carboxylate => L-Proline. L-Proline + NADP+ <=> (S)-1-Pyrroline-5-carboxylate + NADPH + H+ (R01251, EC 1.5.1.2). Catalysed by pyrroline-5-carboxylate reductase: proH (ERIC2_c14200).

## Reaction sequence 12
(1) Carbamoyl phosphate + L-Ornithine => L-Citrulline. Carbamoyl phosphate + L-Ornithine <=> Orthophosphate + L-Citrulline (R01398, EC 2.1.3.3). Catalysed by ornithine carbamoyltransferase: argF (ERIC2_c01260), arcB (ERIC2_c14840).
(2) L-Citrulline + L-Aspartate => N-(L-Arginino)succinate. ATP + L-Citrulline + L-Aspartate <=> AMP + Diphosphate + N-(L-Arginino)succinate (R01954, EC 6.3.4.5). Catalysed by argininosuccinate synthase: argG (ERIC2_c01270).
(3) N-(L-Arginino)succinate => L-Arginine + Fumarate. N-(L-Arginino)succinate <=> Fumarate + L-Arginine (R01086, EC 4.3.2.1). Catalysed by argininosuccinate lyase: argH (ERIC2_c01280).

## Reaction sequence 13
(1) L-Serine => O-Acetyl-L-serine. L-Serine + Acetyl-CoA <=> O-Acetyl-L-serine + CoA (R00586, EC 2.3.1.30). Catalysed by serine O-acetyltransferase: cysE (ERIC2_c38710).
(2) O-Acetyl-L-serine + Hydrogen sulfide => L-Cysteine. O-Acetyl-L-serine + Hydrogen sulfide <=> L-Cysteine + Acetate (R00897, EC 2.5.1.47). Catalysed by cysteine synthase: cysK1 (ERIC2_c30410), cysK2 (ERIC2_c39500).

## Reaction sequence 14 (genes listed for only part of it)
(1) L-Aspartate => 4-Phospho-L-aspartate. Reaction R00480 (dapG, lysC), as in step 1 of reaction sequence 2.
(2) 4-Phospho-L-aspartate => L-Aspartate 4-semialdehyde. Reaction R02291 (asd), as in step 2 of reaction sequence 2.
(3) L-Aspartate 4-semialdehyde => (2S,4S)-4-Hydroxy-2,3,4,5-tetrahydrodipicolinate. Reaction R10147 (dapA), as in step 3 of reaction sequence 3.
(4) (2S,4S)-4-Hydroxy-2,3,4,5-tetrahydrodipicolinate => 2,3,4,5-Tetrahydrodipicolinate. Reaction R04198 (dapB), as in step 4 of reaction sequence 3. Alternatively: Reaction R04199 (dapB), as in step 4 of reaction sequence 3.
(5) 2,3,4,5-Tetrahydrodipicolinate => N-Succinyl-2-L-amino-6-oxoheptanedioate. Reaction R04365. No gene is listed for this step.
(6) N-Succinyl-2-L-amino-6-oxoheptanedioate => N-Succinyl-LL-2,6-diaminoheptanedioate. N-Succinyl-LL-2,6-diaminoheptanedioate + 2-Oxoglutarate <=> N-Succinyl-2-L-amino-6-oxoheptanedioate + L-Glutamate (R04475, EC 2.6.1.17). Catalysed by acetylornithine/N-succinyldiaminopimelate aminotransferase: argD1.
(7) N-Succinyl-LL-2,6-diaminoheptanedioate => LL-2,6-Diaminoheptanedioate. N-Succinyl-LL-2,6-diaminoheptanedioate + H2O <=> Succinate + LL-2,6-Diaminoheptanedioate (R02734, EC 3.5.1.18). Catalysed by succinyl-diaminopimelate desuccinylase: ytjP (ERIC2_c05420).
(8) LL-2,6-Diaminoheptanedioate => meso-2,6-Diaminoheptanedioate. Reaction R02735 (dapF), as in step 6 of reaction sequence 3.
(9) meso-2,6-Diaminoheptanedioate => L-Lysine. Reaction R00451 (lysA), as in step 7 of reaction sequence 3.

## Reaction sequence 15
(1) Chorismate => Anthranilate. Chorismate + Ammonia <=> Anthranilate + Pyruvate + H2O (R00985, EC 4.1.3.27). Catalysed by anthranilate synthase component I: trpE (ERIC2_c13710). Alternatively: Chorismate + L-Glutamine <=> Anthranilate + Pyruvate + L-Glutamate (R00986, EC 4.1.3.27). Catalysed by anthranilate synthase component I: trpE.
(2) Anthranilate => N-(5-Phospho-D-ribosyl)anthranilate. N-(5-Phospho-D-ribosyl)anthranilate + Diphosphate <=> Anthranilate + 5-Phospho-alpha-D-ribose 1-diphosphate (R01073, EC 2.4.2.18). Catalysed by anthranilate phosphoribosyltransferase: trpD (ERIC2_c13720).
(3) N-(5-Phospho-D-ribosyl)anthranilate <=> 1-(2-Carboxyphenylamino)-1-deoxy-D-ribulose 5-phosphate (R03509, EC 5.3.1.24). Catalysed by phosphoribosylanthranilate isomerase: trpF (ERIC2_c13740).
(4) 1-(2-Carboxyphenylamino)-1-deoxy-D-ribulose 5-phosphate => Indoleglycerol phosphate. 1-(2-Carboxyphenylamino)-1-deoxy-D-ribulose 5-phosphate <=> Indoleglycerol phosphate + CO2 + H2O (R03508, EC 4.1.1.48). Catalysed by indole-3-glycerol phosphate synthase: trpC (ERIC2_c13730).
(5) Indoleglycerol phosphate => L-Tryptophan. L-Serine + Indoleglycerol phosphate <=> L-Tryptophan + D-Glyceraldehyde 3-phosphate + H2O (R02722, EC 4.2.1.20). Catalysed by tryptophan synthase alpha chain: trpA (ERIC2_c13760); tryptophan synthase beta chain: trpB (ERIC2_c13750).

## Reaction sequence 16
(1) Chorismate <=> Prephenate (R01715, EC 5.4.99.5). Catalysed by chorismate mutase: aroH (ERIC2_c13700); chorismate mutase: ERIC2_c28120; 3-deoxy-7-phosphoheptulonate synthase / chorismate mutase: aroA1.
(2) Prephenate => Phenylpyruvate. Prephenate <=> Phenylpyruvate + H2O + CO2 (R01373, EC 4.2.1.51). Catalysed by prephenate dehydratase: pheA (ERIC2_c28080).
(3) Phenylpyruvate => L-Phenylalanine. L-Phenylalanine + 2-Oxoglutarate <=> Phenylpyruvate + L-Glutamate (R00694, EC 2.6.1.9). Catalysed by histidinol-phosphate aminotransferase: hisC.

## Reaction sequence 17
(1) Chorismate => Prephenate. Reaction R01715 (aroH, ERIC2_c28120, aroA1), as in step 1 of reaction sequence 16.
(2) Prephenate => 3-(4-Hydroxyphenyl)pyruvate. Prephenate + NAD+ <=> 3-(4-Hydroxyphenyl)pyruvate + CO2 + NADH + H+ (R01728, EC 1.3.1.12). Catalysed by prephenate dehydrogenase: tyrA (ERIC2_c13780).
(3) 3-(4-Hydroxyphenyl)pyruvate => L-Tyrosine. L-Tyrosine + 2-Oxoglutarate <=> 3-(4-Hydroxyphenyl)pyruvate + L-Glutamate (R00734, EC 2.6.1.9). Catalysed by histidinol-phosphate aminotransferase: hisC.

## Reaction sequence 18 (genes listed for only part of it)
(1) Pyruvate => (R)-2-Methylmalate. Reaction R07399. No gene is listed for this step.
(2) (R)-2-Methylmalate => 2-Methylmaleate. (R)-2-Methylmalate <=> 2-Methylmaleate + H2O (R03896, EC 4.2.1.35). Catalysed by 3-isopropylmalate/(R)-2-methylmalate dehydratase large subunit: leuC (ERIC2_c14340); 3-isopropylmalate/(R)-2-methylmalate dehydratase small subunit: leuD (ERIC2_c14350).
(3) 2-Methylmaleate => D-erythro-3-Methylmalate. 2-Methylmaleate + H2O <=> D-erythro-3-Methylmalate (R03898, EC 4.2.1.35). Catalysed by 3-isopropylmalate/(R)-2-methylmalate dehydratase large subunit: leuC; 3-isopropylmalate/(R)-2-methylmalate dehydratase small subunit: leuD.
(4) D-erythro-3-Methylmalate => 2-Oxobutanoate. 2-Oxobutanoate + CO2 + NADH + H+ <=> D-erythro-3-Methylmalate + NAD+ (R00994, EC 1.1.1.85). Catalysed by 3-isopropylmalate dehydrogenase: leuB (ERIC2_c36560).

## Reaction sequence 19 (genes listed for only part of it)
(1) D-Ribulose 5-phosphate + Formaldehyde <=> D-arabino-Hex-3-ulose 6-phosphate. Reaction R05338. No gene is listed for this step.
(2) D-arabino-Hex-3-ulose 6-phosphate <=> D-Fructose 6-phosphate. Reaction R05339. No gene is listed for this step.
(3) D-Fructose 6-phosphate <=> D-Fructose 1,6-bisphosphate. ATP + D-Fructose 6-phosphate <=> ADP + D-Fructose 1,6-bisphosphate (R00756, EC 2.7.1.11). Catalysed by 6-phosphofructokinase 1: pfkA (ERIC2_c11750).
(4) D-Fructose 1,6-bisphosphate <=> D-Glyceraldehyde 3-phosphate. D-Fructose 1,6-bisphosphate <=> Glycerone phosphate + D-Glyceraldehyde 3-phosphate (R01068, EC 4.1.2.13). Catalysed by fructose-bisphosphate aldolase, class II: fba (ERIC2_c38990).

## Further reactions
- L-2-Amino-6-oxoheptanedioate => meso-2,6-Diaminoheptanedioate. meso-2,6-Diaminoheptanedioate + NADP+ + H2O <=> L-2-Amino-6-oxoheptanedioate + Ammonia + NADPH + H+ (R02755, EC 1.4.1.16). Catalysed by diaminopimelate dehydrogenase: ddh (ERIC2_c02960).
- L-Threonine => 2-Oxobutanoate. L-Threonine <=> 2-Oxobutanoate + Ammonia (R00996, EC 4.3.1.19). Catalysed by threonine dehydratase: ilvA (ERIC2_c40210).
- L-Methionine => S-Adenosyl-L-methionine. Orthophosphate + Diphosphate + S-Adenosyl-L-methionine <=> ATP + L-Methionine + H2O (R00177, EC 2.5.1.6). Catalysed by S-adenosylmethionine synthetase: metK (ERIC2_c00860).
- S-Adenosyl-L-homocysteine => S-Ribosyl-L-homocysteine. S-Adenosyl-L-homocysteine + H2O <=> S-Ribosyl-L-homocysteine + Adenine (R00194, EC 3.2.2.9). Catalysed by adenosylhomocysteine nucleosidase: mtnN (ERIC2_c23070).
- O-Phospho-L-homoserine => L-Threonine. O-Phospho-L-homoserine + H2O <=> L-Threonine + Orthophosphate (R01466, EC 4.2.3.1). Catalysed by threonine synthase: thrC (ERIC2_c28100).
- L-Arogenate => L-Phenylalanine. L-Arogenate <=> L-Phenylalanine + H2O + CO2 (R00691, EC 4.2.1.51). Catalysed by prephenate dehydratase: pheA.
- D-Ribose 5-phosphate => 5-Phospho-alpha-D-ribose 1-diphosphate. ATP + D-Ribose 5-phosphate <=> AMP + 5-Phospho-alpha-D-ribose 1-diphosphate (R01049, EC 2.7.6.1). Catalysed by ribose-phosphate pyrophosphokinase: ERIC2_c02430.
- 3-Methyl-2-oxobutanoic acid => alpha-Isopropylmalate. alpha-Isopropylmalate + CoA <=> Acetyl-CoA + 3-Methyl-2-oxobutanoic acid + H2O (R01213, EC 2.3.3.13). Catalysed by 2-isopropylmalate synthase: ERIC2_c12040, leuA (ERIC2_c36630).
- alpha-Isopropylmalate => (2R,3S)-3-Isopropylmalate. (2R,3S)-3-Isopropylmalate <=> alpha-Isopropylmalate (R10170, EC 4.2.1.33). Catalysed by 3-isopropylmalate/(R)-2-methylmalate dehydratase large subunit: leuC; 3-isopropylmalate/(R)-2-methylmalate dehydratase small subunit: leuD.
- (2R,3S)-3-Isopropylmalate => 4-Methyl-2-oxopentanoate. (2R,3S)-3-Isopropylmalate + NAD+ <=> 4-Methyl-2-oxopentanoate + CO2 + NADH + H+ (R10052, EC 1.1.1.85). Catalysed by 3-isopropylmalate dehydrogenase: leuB.
- L-Aspartate => L-Asparagine. ATP + L-Aspartate + L-Glutamine + H2O <=> AMP + Diphosphate + L-Asparagine + L-Glutamate (R00578, EC 6.3.5.4). Catalysed by asparagine synthase (glutamine-hydrolysing): asnO1 (ERIC2_c18310), asnO2 (ERIC2_c28690), asnB (ERIC2_c29880).
- L-Glutamate => L-Glutamine. ATP + L-Glutamate + Ammonia <=> ADP + Orthophosphate + L-Glutamine (R00253, EC 6.3.1.2). Catalysed by glutamine synthetase: glnA1 (ERIC2_c26100), glnA2 (ERIC2_c35080).
- L-Glutamine => L-Glutamate. 2 L-Glutamate + NADP+ <=> L-Glutamine + 2-Oxoglutarate + NADPH + H+ (R00114, EC 1.4.1.13). Catalysed by glutamate synthase (NADPH) large chain: gltA (ERIC2_c07830).
- Glycine <=> L-Serine. 5,10-Methylenetetrahydrofolate + Glycine + H2O <=> Tetrahydrofolate + L-Serine (R00945, EC 2.1.2.1). Catalysed by glycine hydroxymethyltransferase: glyA (ERIC2_c00410).
- L-Serine => Pyruvate. L-Serine <=> Pyruvate + Ammonia (R00220, EC 4.3.1.17, 4.3.1.19). Catalysed by L-serine dehydratase: sdaAA (ERIC2_c19900), sdaAB1 (ERIC2_c19910), sdaAB2 (ERIC2_c32260); threonine dehydratase: ilvA.
- (S)-1-Pyrroline-5-carboxylate => L-Proline. L-Proline + NAD+ <=> (S)-1-Pyrroline-5-carboxylate + NADH + H+ (R01248, EC 1.5.1.2). Catalysed by pyrroline-5-carboxylate reductase: proH.
- O-Phospho-L-serine => L-Cysteine. O-Phospho-L-serine + Hydrogen sulfide <=> L-Cysteine + Orthophosphate (R07274, EC 2.5.1.47). Catalysed by cysteine synthase: cysK1, cysK2.
- L-Histidinol => L-Histidine. L-Histidinol + 2 NAD+ + H2O <=> L-Histidine + 2 NADH + 2 H+ (R01158, EC 1.1.1.23). Catalysed by histidinol dehydrogenase: hisD.
- L-Leucine <=> 4-Methyl-2-oxopentanoate. L-Leucine + 2-Oxoglutarate <=> 4-Methyl-2-oxopentanoate + L-Glutamate (R01090, EC 2.6.1.42). Catalysed by branched-chain amino acid aminotransferase: ilvK, ilvE.

The pathway described above: Biosynthesis of amino acids - Paenibacillus larvae
KEGG pathway plv01230
Class: Pathway map

This map presents a modular architecture of the biosynthesis pathways of twenty amino acids, which may be viewed as consisting of the core part and its extensions. The core part is the KEGG module for conversion of three-carbon compounds from glyceraldehyde-3P to pyruvate, together with the pathways around serine and glycine. This KEGG module is the most conserved one in the KEGG MODULE database and is found in almost all the completely sequenced genomes. The extensions are the pathways containing the reaction modules RM001, RM033, RM032, and RM002 for biosynthesis of branched-chain amino acids (left) and basic amino acids (bottom), and the pathways for biosynthesis of histidine and aromatic amino acids (top right). It is interesting to note that the so-called essential amino acids that cannot be synthesized in human and other organisms generally appear in these extensions. Furthermore, the bottom extension of basic amino acids appears to be most divergent containing multiple pathways for lysine biosynthesis and multiple gene sets for arginine biosynthesis.

## Modules complete in this genome
- Lysine biosynthesis, DAP dehydrogenase pathway, aspartate => lysine (M00526)
- Lysine biosynthesis, DAP aminotransferase pathway, aspartate => lysine (M00527)
- Valine/isoleucine biosynthesis, pyruvate => valine / 2-oxobutanoate => isoleucine (M00019)
- Serine biosynthesis, glycerate-3P => serine (M00020)
- Cysteine biosynthesis, serine => cysteine (M00021)
- Shikimate pathway, phosphoenolpyruvate + erythrose-4P => chorismate (M00022)
- Histidine biosynthesis, PRPP => histidine (M00026)
- Ornithine biosynthesis, glutamate => ornithine (M00028)
- Citrate cycle, first carbon oxidation, oxaloacetate => 2-oxoglutarate (M00010)
- Glycolysis, core module involving three-carbon compounds (M00002)
- PRPP biosynthesis, ribose-5P => PRPP (M00005)
- Pentose phosphate pathway, non-oxidative phase, fructose-6P => ribose-5P (M00007)
- Proline biosynthesis, glutamate => proline (M00015)
- Methionine biosynthesis, aspartate => homoserine => methionine (M00017)
- Threonine biosynthesis, aspartate => homoserine => threonine (M00018)
- Isoleucine biosynthesis, threonine => 2-oxobutanoate => isoleucine (M00570)
- Leucine biosynthesis, 2-oxoisovalerate => 2-oxoisocaproate (M00432)
- Arginine biosynthesis, ornithine => arginine (M00844)
